# De Novo Triacylglycerol Biosynthesis TG(16:1(9Z)/24:1(15Z)/22:2(13Z,16Z)) (PW172526)

Organism: Rattus norvegicus
Category: Metabolic
Propagated by homology from PW022307

## Description
A triglyceride (TG, triacylglycerol, TAG, or triacylglyceride) is an ester derived from glycerol and three fatty acids. Triglycerides are the main constituents of body fat in humans and other animals, as well as vegetable fat. They are also present in the blood to enable the bidirectional transference of adipose fat and blood glucose from the liver, and are a major component of human skin oils. (Wikipedia) De novo biosynthesis of triglycerides is also known as the phosphatidic acid pathway, and it is mainly associated with the liver and adipose tissue. All membrane-localized enzymes are coloured dark green in the image. First, dihydroxyacetone phosphate (or glycerone phosphate) from glycolysis is used by the cytosolic enzyme glycerol-3-phosphate dehydrogenase [NAD(+)] to synthesize sn-glycerol 3-phosphate. Second, the mitochondrial outer membrane enzyme glycerol-3-phosphate acyltransferase esterifies an acyl-group to the sn-1 position of sn-glycerol 3-phosphate to form 1-acyl-sn-glycerol 3-phosphate (lysophosphatidic acid or LPA). The next three steps are localized to the endoplasmic reticulum membrane. The enzyme 1-acyl-sn-glycerol-3-phosphate acyltransferase converts LPA into phosphatidic acid (1,2-diacyl-sn-glycerol 3-phosphate) by esterifying an acyl-group to the sn-2 position of the glycerol backbone. Next, magnesium-dependent phosphatidate phosphatase catalyzes the conversion of phosphatidic acid into diacylglycerol. Last, the enzyme diacylglycerol O-acyltransferase synthesizes triacylglycerol from diacylglycerol and a fatty acyl-CoA.

## Proteins
Glycerol-3-phosphate dehydrogenase [NAD(+)], cytoplasmic (Gpd1, Q5I0F4)

## Metabolites
Coenzyme A; DG(16:1(9Z)/24:1(15Z)/0:0); Dihydroxyacetone phosphate; Docosadienoyl-CoA; Glycerol 3-phosphate; Hydrogen Ion; LysoPA(16:1(9Z)/0:0); NAD; NADH; Nervonoyl-CoA; PA(16:1(9Z)/24:1(15Z)); Palmitoleyl-CoA; Phosphate; TG(16:1(9Z)/24:1(15Z)/22:2(13Z,16Z)); Water

## Reactions among these elements
1. Dihydroxyacetone phosphate + NADH => Glycerol 3-phosphate + NAD; catalyst: Glycerol-3-phosphate dehydrogenase [NAD(+)], cytoplasmic
2. Palmitoleyl-CoA + Glycerol 3-phosphate => Coenzyme A + LysoPA(16:1(9Z)/0:0); catalyst: Glycerol-3-phosphate acyltransferase (Gpat2), glycerol-3-phosphate acyltransferase
3. LysoPA(16:1(9Z)/0:0) + Nervonoyl-CoA => Coenzyme A + PA(16:1(9Z)/24:1(15Z)); catalyst: 1-Acyl-sn-glycerol-3-phosphate acyltransferase
4. PA(16:1(9Z)/24:1(15Z)) + Water => DG(16:1(9Z)/24:1(15Z)/0:0) + Phosphate; catalyst: Phosphatidate phosphatase
5. DG(16:1(9Z)/24:1(15Z)/0:0) + Docosadienoyl-CoA => TG(16:1(9Z)/24:1(15Z)/22:2(13Z,16Z)) + Coenzyme A; catalyst: Diacylglycerol O-acyltransferase